Reactions with no subsystem in Lactococcus lactis subsp. lactis IO-1
Subsystem of Path2Models BMID000000142629, a genome-scale metabolic model of Lactococcus lactis subsp. lactis IO-1. It holds 14 reactions and 23 genes.

1. succinate:acceptor oxidoreductase, EC 1.3.99.1
   AH2 + fumarate(2-) <=> succinate(2-) + an oxidized electron acceptor  (intracellular)
   Genes: lilo_1026
   KEGG R00412

2. O3-acetyl-L-serine:thiosulfate 2-amino-2-carboxyethyltransferase (reducing, L-cysteine-forming), EC 2.5.1.47, 2.5.1.49, 4.2.99.8
   H(+) + thioredoxin + trioxidosulfanidosulfate(1-) + O-acetyl-L-serine zwitterion <=> thioredoxin disulfide + acetate + L-cysteine zwitterion + HSO(3)(-)  (intracellular)
   Genes: lilo_0429 or lilo_0719 or lilo_0047
   KEGG R04859

3. citrate oxaloacetate-lyase (forming acetate from the pro-S carboxymethyl group of citrate), EC 4.1.3.6
   citrate <=> acetate + oxaloacetate  (intracellular)
   Genes: lilo_0538
   KEGG R00362

4. Cystathionine L-homocysteine-lyase (deaminating), EC 4.4.1.8
   H2O + cystathionine <=> homocysteine zwitterion + NH4(+) + pyruvate  (intracellular)
   Genes: lilo_0718 or lilo_1922
   KEGG R01285

5. 2-Acetolactate pyruvate-lyase (carboxylating), EC 2.2.1.6
   pyruvate + 2-Hydroxyethyl-ThPP <=> H(+) + 2-acetyllactate + Thiamine diphosphate  (intracellular)
   Genes: lilo_1086 or lilo_1113 or lilo_1114
   KEGG R03050, R04672

6. pyruvate:NAD+ 2-oxidoreductase (CoA-acetylating), EC 1.2.1.-, 1.2.1.51, 1.2.4.1, 1.8.1.4, 2.3.1.12
   CoA + pyruvate + NAD(+) <=> NADH(2-) + CO(2) + acetyl-CoA(4-)  (intracellular)
   Genes: lilo_0033 or lilo_0034 or lilo_0035 or lilo_0036 or lilo_0532
   KEGG R00209

7. Acetyl-CoA:carbon-dioxide ligase (ADP-forming), EC 6.4.1.2
   acetyl-CoA(4-) + Carboxybiotin-carboxyl-carrier protein <=> malonyl-CoA(5-) + Holo-[carboxylase]  (intracellular)
   Genes: lilo_0707 or lilo_0709 or lilo_0710 or lilo_0711
   KEGG R04386

8. biotin-carboxyl-carrier-protein:carbon-dioxide ligase (ADP-forming), EC 6.3.4.14
   ATP + bicarbonate + Holo-[carboxylase] <=> Carboxybiotin-carboxyl-carrier protein + ADP + phosphate  (intracellular)
   Genes: lilo_0709 or lilo_0707 or lilo_0710 or lilo_0711
   KEGG R04385

9. 2-Oxoglutarate dehydrogenase complex, EC 1.2.1.52, 1.2.4.2, 1.8.1.4, 2.3.1.61
   CoA + 2-oxoglutarate + NAD(+) <=> NADH(2-) + CO(2) + succinyl-CoA(5-)  (intracellular)
   Genes: lilo_0033
   KEGG R08549

10. 2-oxoglutarate:[dihydrolipoyllysine-residue succinyltransferase]-lipoyllysine 2-oxidoreductase (decarboxylating, acceptor-succinylating), EC 1.2.4.2
   2 H(+) + 2-oxoglutarate + Enzyme N6-(lipoyl)lysine <=> CO(2) + [Dihydrolipoyllysine-residue succinyltransferase] S-succinyldihydrolipoyllysine  (intracellular)
   Genes: lilo_0033
   KEGG R01700

11. RXN-13158.c, EC 1.1.1.85
   NAD(+) + (2R,3S)-3-isopropylmalate(2-) <=> NADH(2-) + CO(2) + 4-methyl-2-oxopentanoate  (intracellular)
   Genes: lilo_1108
   KEGG R10052

12. citrate hydroxymutase, EC 4.2.1.3
   isocitrate(3-) <=> citrate  (intracellular)
   Genes: lilo_0539
   KEGG R01324

13. 3-isopropylmalate dehydratase, EC 4.2.1.33
   (2S)-2-isopropylmalate(2-) <=> (2R,3S)-3-isopropylmalate(2-)  (intracellular)
   Genes: lilo_1109 or lilo_1110
   KEGG R10170

14. BIOMASS_REACTION
   glycine + L-tyrosine zwitterion + L-aspartate(1-) + L-lysinium(1+) + L-threonine zwitterion + L-isoleucine zwitterion + L-leucine zwitterion + L-valine zwitterion + L-argininium(1+) + L-asparagine zwitterion + glutamate(1-) + L-glutamine zwitterion + L-proline + L-histidine zwitterion + L-alanine zwitterion + L-serine + L-cysteine zwitterion + L-methionine zwitterion + L-phenylalanine + L-tryptophan zwitterion + AMP + GMP(3-) + CMP + UMP(2-) + dAMP + dGMP(2-) + dCMP(2-) + dTMP + glycogen + ATP => ADP + phosphate + biomass  (biomass)